Reactions with no subsystem in Escherichia coli KTE45
Subsystem of AGORA2 Escherichia coli KTE45, a genome-scale metabolic model of Escherichia coli KTE45, version 2.01. It holds 39 reactions and 18 genes.

reaction | equation | compartment | EC | gene rule | PMID
ATP synthase (four protons for one ATP), periplasmatic | ADP [cytosol] + 4 proton [periplasm] + hydrogenphosphate [cytosol] → ATP [cytosol] + Water [cytosol] + 3 proton [cytosol] | several | - | - | -
cytochrome oxidase bd (ubiquinol-8: 2 protons), periplasmatic | 2 proton [cytosol] + 0.5 O2 [cytosol] + Ubiquinol-8 [cytosol] → Water [cytosol] + 2 proton [periplasm] + Ubiquinone-8 [cytosol] | several | - | - | -
formate dehydrogenase (quinone-8: 2 protons), periplasmatic | Formate [cytosol] + 3 proton [cytosol] + Ubiquinone-8 [cytosol] → Carbon dioxide [cytosol] + 2 proton [periplasm] + Ubiquinol-8 [cytosol] | several | - | - | -
FMNH2-dependent monooxygenase | Reduced FMN + Isethionic acid + O2 → FMN + glycolaldehyde + Water + proton + Sulfite | cytosol | 1.14.14.5 | WP_000055975.1 or WGK_RS15420 | -
FMNH2-dependent monooxygenase (methanesulfonate) | Reduced FMN + methanesulfonate + O2 → formaldehyde + FMN + Water + proton + Sulfite | cytosol | 1.14.14.34, 1.14.14.5, 1.14.14. | WP_000055975.1 or WGK_RS15420 | -
FMNH2-dependent monooxygenase (ethanesulfonate) | ethanesulfonate + Reduced FMN + O2 → Acetaldehyde + FMN + Water + proton + Sulfite | cytosol | - | WP_000055975.1 or WGK_RS15420 | -
FMNH2-dependent monooxygenase (butanesulfonate) | butanesulfonate + Reduced FMN + O2 → Butanal + FMN + Water + proton + Sulfite | cytosol | 1.14.14.5 | WP_000055975.1 or WGK_RS15420 | -
FMN-dependent monooxygenase (hexanesulfonate) | Reduced FMN + hexanesulfonate + O2 → FMN + Water + proton + hexanal + Sulfite | cytosol | - | WP_000055975.1 or WGK_RS15420 | -
FMNH2-dependent monooxygenase (sulfoacetate) | Reduced FMN + O2 + sulfoacetate → FMN + glyoxylate + Water + proton + Sulfite | cytosol | - | WGK_RS15420 or WP_000055975.1 | -
Fe2 NAD oxidoreductase | 2 Fe2+ + proton + Nicotinamide adenine dinucleotide ⇌ 2 Fe3+ + Nicotinamide adenine dinucleotide - reduced | cytosol | - | WGK_RS16250 | -
bio1 | 0.0030965 10-Formyltetrahydrofolate + 0.0030965 2-Demethylmenaquinone 8 + 0.0030965 5-Methyltetrahydrofolate + 0.0030965 acyl carrier protein + 0.025011 Peptidoglycan polymer (n subunits) + 0.0030965 Adenosylcobalamin + 0.42793 L-alanine + 0.0030965 S-Adenosyl-L-methionine + 0.2467 L-arginine + 0.20083 L-asparagine + 0.20083 L-aspartate + 40.1102 ATP + 0.0030965 calcium(2+) + 0.0030965 Chloride + 0.010648 cardiolipin (tetraoctadecanoyl, n-C18:0) + 0.010648 cardiolipin (14-methyl-hexadecanoyl, anteiso-C17) + 0.010648 cardiolipin (15-methyl-hexadecanoyl, iso-C17) + 0.0030965 Coenzyme A + 0.0030965 Co2+ + 0.025011 core oligosaccharide lipid A + 0.084104 CTP + 0.0030965 Cu2+ + 0.076147 L-cysteine + 0.015764 dATP + 0.016277 dCTP + 0.016277 dGTP + DNA replication + 0.02504 dTDP-L-rhamnose + 0.015764 dTTP + 0.0030965 Flavin adenine dinucleotide oxidized + 0.0030965 Fe2+ + 0.0030965 Fe3+ + 0.21909 L-glutamine + 0.21909 L-glutamate + 0.50987 Glycine + 0.0030965 Reduced glutathione + 0.13541 GTP + 35.5403 Water + 0.079264 L-histidine + 0.2418 L-isoleucine + 0.0030965 potassium + 0.02504 KDO(2)-lipid IV(A) with laurate + 0.37539 L-leucine + 0.28544 L-lysine + 0.1278 L-methionine + 0.0030965 magnesium + 0.0030965 Mn2+ + 0.0030965 Menaquinone 8 + 0.0030965 Nicotinamide adenine dinucleotide + 0.0030965 Nicotinamide adenine dinucleotide phosphate + 0.010648 phosphatidylethanolamine (dioctadecanoyl, n-C18:0) + 0.010648 Phosphatidylethanolamine (14-methyl-hexadecanoyl, anteiso-C17) + 0.010648 Phosphatidylethanolamine (15-methyl-hexadecanoyl, iso-C17) + 0.010648 Phosphatidylglycerol (dioctadecanoyl, n-C18:0) + 0.010648 Phosphatidylglycerol (14-methyl-hexadecanoyl, anteiso-C17) + 0.010648 Phosphatidylglycerol (15-methyl-hexadecanoyl, iso-C17) + 0.15452 L-phenylalanine + 0.0030965 Protoheme + 0.18435 L-proline + Protein biosynthesis + 0.0030965 Putrescine + 0.0030965 Pyridoxal 5-phosphate + 0.0030965 Ubiquinone-8 + 0.0030965 Riboflavin + RNA transcription + 0.17946 L-serine + 0.0030965 Siroheme + 0.0030965 sulfate + 0.0030965 Spermidine + 0.0030965 5,6,7,8-Tetrahydrofolate + 0.0030965 Thiamine diphosphate + 0.21107 L-threonine + 0.047202 L-tryptophan + 0.12068 L-tyrosine + 0.025011 Undecaprenyl diphosphate + 0.090832 UTP + 0.35223 L-valine + 0.0030965 Zinc → 0.025011 Peptidoglycan polymer (n-1 subunits) + 40 ADP + 0.0030965 apoprotein + Produced biomass + 0.0030965 Cobinamide + 0.0030965 5,6-Dimethylbenzimidazole + 40 proton + 39.9969 hydrogenphosphate + 0.4846 Diphosphate | cytosol | - | - | -
flavin reductase (NAD) | proton + Nicotinamide adenine dinucleotide - reduced + Riboflavin → Nicotinamide adenine dinucleotide + Reduced riboflavin | cytosol | 1.5.1.36, 1.5.1.41 | WGK_RS17385 | -
frdo | Reduced ferredoxin + Nicotinamide adenine dinucleotide phosphate → Oxidized ferredoxin + proton + Nicotinamide adenine dinucleotide phosphate - reduced | cytosol | 1.18.1.2 | WGK_RS00265 or WP_000796345.1 | -
hydrogen:ferredoxin oxidoreductase | Reduced ferredoxin → Oxidized ferredoxin + Hydrogen | cytosol | 1.12.7.2 | - | -
hydrogenase (ubiquinone-8: 2 protons), periplasmatic | Hydrogen [cytosol] + 2 proton [cytosol] + Ubiquinone-8 [cytosol] → 2 proton [periplasm] + Ubiquinol-8 [cytosol] | several | - | - | -
Hydrogenase (menaquinone8: 2 protons), periplasmatic | Hydrogen [cytosol] + 2 proton [cytosol] + Menaquinone 8 [cytosol] → 2 proton [periplasm] + Menaquinol 8 [cytosol] | several | - | - | -
Cytochrome oxidase, proton pump (Menaquinol), periplasmatic | 4 proton [cytosol] + Menaquinol 8 [cytosol] + 0.5 O2 [cytosol] → Water [cytosol] + 4 proton [periplasm] + Menaquinone 8 [cytosol] | several | - | - | -
NADH dehydrogenase (menaquinone-8 & 0 protons) | proton + Menaquinone 8 + Nicotinamide adenine dinucleotide - reduced → Menaquinol 8 + Nicotinamide adenine dinucleotide | cytosol | 1.6.5.3 | WP_001295966.1 or WGK_RS14365 | -
cytochrome oxidase bd (menaquinol-8: 2 protons), periplasmatic | 2 proton [cytosol] + Menaquinol 8 [cytosol] + 0.5 O2 [cytosol] → Water [cytosol] + 2 proton [periplasm] + Menaquinone 8 [cytosol] | several | - | - | -
Dimethyl sulfoxide reductase (Menaquinol 8) | Dimethyl sulfoxide + Menaquinol 8 → Dimethyl sulfide + Water + Menaquinone 8 | cytosol | 1.8.5.3 | WGK_RS15600 and WGK_RS15590 and WGK_RS15595 | -
Dimethyl sulfoxide reductase (Menaquinol), periplasmatic | Dimethyl sulfoxide [periplasm] + Menaquinol 8 [cytosol] → Dimethyl sulfide [periplasm] + Water [periplasm] + Menaquinone 8 [cytosol] | several | - | - | -
Ammonia-forming cytochrome c nitrite reductase, periplasmic (Menaquinol), periplasmatic | 2 proton [periplasm] + 3 Menaquinol 8 [cytosol] + Nitrite [periplasm] → 2 Water [periplasm] + 3 Menaquinone 8 [cytosol] + Ammonium [periplasm] | several | - | - | -
Nitrate reductase (Menaquinol-8), periplasmatic | 2 proton [cytosol] + Menaquinol 8 [cytosol] + Nitrate [cytosol] → Water [cytosol] + 2 proton [periplasm] + Menaquinone 8 [cytosol] + Nitrite [cytosol] | several | - | - | -
Cytochrome c nitrite reductase | 6 Ferricytochrome c + 2 Water + Ammonium ⇌ 6 Ferrocytochrome C + 8 proton + Nitrite | cytosol | 1.7.2.2 | WGK_RS21490 or WGK_RS24545 | -
Respiratory nitrate reductase, periplasmic (Menaquinol), periplasmatic | Menaquinol 8 [cytosol] + Nitrate [periplasm] → Water [periplasm] + Menaquinone 8 [cytosol] + Nitrite [periplasm] | several | - | - | -
Ammonia-forming cytochrome c nitrite reductase, periplasmic (Ubiquinol), periplasmatic | 2 proton [periplasm] + Nitrite [periplasm] + 3 Ubiquinol-8 [cytosol] → 2 Water [periplasm] + Ammonium [periplasm] + 3 Ubiquinone-8 [cytosol] | several | - | - | -
Trimethylamine N-oxide reductase (menaquinol 8) | proton + Menaquinol 8 + Trimethylamine N-oxide → Water + Menaquinone 8 + trimethylamine | cytosol | 1.6.6.9 | WGK_RS15600 and WGK_RS15595 and WGK_RS15590 | -
Trimethylamine N-oxide reductase menaquinol 8 (extracellular) irreversible, periplasmatic | proton [periplasm] + Menaquinol 8 [cytosol] + Trimethylamine N-oxide [periplasm] → Water [periplasm] + Menaquinone 8 [cytosol] + trimethylamine [periplasm] | several | - | - | -
Trimethylamine N-oxide reductase demethylmenaquinol 8 (extracellular), periplasmatic | 2-Demethylmenaquinol 8 [cytosol] + proton [periplasm] + Trimethylamine N-oxide [periplasm] ⇌ 2-Demethylmenaquinone 8 [cytosol] + Water [periplasm] + trimethylamine [periplasm] | several | - | - | -
Hydrogenase (Demethylmenaquinone-8: 2 protons) | 2-Demethylmenaquinone 8 + Hydrogen → 2-Demethylmenaquinol 8 | cytosol | 1.12.99.6 | (WGK_RS15265 or WGK_RS04955) and (WGK_RS04940 or WGK_RS15270) | -
Dimethyl sulfoxide reductase (Demethylmenaquinol 8) | 2-Demethylmenaquinol 8 + Dimethyl sulfoxide → 2-Demethylmenaquinone 8 + Dimethyl sulfide + Water | cytosol | 1.8.5.3 | WGK_RS15595 and WGK_RS15590 and WGK_RS15600 | -
NADH dehydrogenase (demethylmenaquinone-8 & 0 protons) | 2-Demethylmenaquinone 8 + proton + Nicotinamide adenine dinucleotide - reduced → 2-Demethylmenaquinol 8 + Nicotinamide adenine dinucleotide | cytosol | 1.6.5.3 | WGK_RS14365 or WP_001295966.1 | -
Dimethyl sulfoxide reductase (2-demethylmenaquinone), periplasmatic | 2-Demethylmenaquinol 8 [cytosol] + Dimethyl sulfoxide [periplasm] → 2-Demethylmenaquinone 8 [cytosol] + Dimethyl sulfide [periplasm] + Water [periplasm] | several | - | - | -
Trimethylamine N-oxide reductase (demethylmenaquinol 8) | 2-Demethylmenaquinol 8 + proton + Trimethylamine N-oxide → 2-Demethylmenaquinone 8 + Water + trimethylamine | cytosol | 1.6.6.9 | WGK_RS15590 and WGK_RS15595 and WGK_RS15600 | -
NADH dehydrogenase (ubiquinone-8 ) | proton + Nicotinamide adenine dinucleotide - reduced + Ubiquinone-8 → Nicotinamide adenine dinucleotide + Ubiquinol-8 | cytosol | 1.6.5.3 | WGK_RS14365 or WP_001295966.1 | -
NADH dehydrogenase (ubiquinone-8 & 3.5 protons), periplasmatic | 4.5 proton [cytosol] + Nicotinamide adenine dinucleotide - reduced [cytosol] + Ubiquinone-8 [cytosol] → 3.5 proton [periplasm] + Nicotinamide adenine dinucleotide [cytosol] + Ubiquinol-8 [cytosol] | several | - | - | -
Nitrate reductase (Ubiquinol-8), periplasmatic | 2 proton [cytosol] + Nitrate [cytosol] + Ubiquinol-8 [cytosol] → Water [cytosol] + 2 proton [periplasm] + Nitrite [cytosol] + Ubiquinone-8 [cytosol] | several | - | - | -
Respiratory nitrate reductase, periplasmic (Ubiquinol), periplasmatic | Nitrate [periplasm] + Ubiquinol-8 [cytosol] → Water [periplasm] + Nitrite [periplasm] + Ubiquinone-8 [cytosol] | several | - | - | -
sn-glycerol 3-phosphate:quinone oxidoreductase | Glycerol 3-phosphate + Chinone ⇌ Dihydroxyacetone phosphate + Hydroquinone | cytosol | - | WP_000448159.1 | -